A KEGG organism pathway
Organism: Acinetobacter sp. P1332 (Prokaryotes > Bacteria > other Gammaproteobacteria > Acinetobacter)
Derived from the reference map by orthology, which does not show that the pathway is active here.
Only part of this genome's gene assignments is listed here.

## Genes
  ligA (ACFN7Z_03480): DNA ligase (NAD+) [K01972; EC 6.5.1.2]
  polA (ACFN7Z_14385): DNA polymerase I [K02335; EC 2.7.7.7]
  mutY (ACFN7Z_00305): A/G-specific adenine glycosylase [K03575; EC 3.2.2.31]
  ung (ACFN7Z_07515): uracil-DNA glycosylase [K03648; EC 3.2.2.27]
  recJ (ACFN7Z_00720): single-stranded-DNA-specific exonuclease [K07462; EC 3.1.-.-]
  mutM (ACFN7Z_03265): formamidopyrimidine-DNA glycosylase [K10563; EC 3.2.2.23, 4.2.99.18]
  nth (ACFN7Z_11530): endonuclease III [K10773; EC 3.2.2.-, 4.2.99.18]

The pathway described above: Base excision repair - Acinetobacter sp. P1332
KEGG pathway acpz03410
Class: Genetic Information Processing > Replication and repair
